A KEGG organism pathway
Organism: Campylobacter pinnipediorum (Prokaryotes > Bacteria > Campylobacterota > Campylobacter)
Genes are placed on KEGG's reference pathway by orthology. The organism may not use every step.

[Reaction sequence 1]
1) D-Fructose 6-phosphate => D-Glucosamine 6-phosphate. L-Glutamine + D-Fructose 6-phosphate <=> L-Glutamate + D-Glucosamine 6-phosphate (R00768, EC 2.6.1.16). Catalysed by glutamine---fructose-6-phosphate transaminase (isomerizing): glmS (CPIN18020_0483).
2) D-Glucosamine 6-phosphate => alpha-D-Glucosamine 1-phosphate. alpha-D-Glucosamine 1-phosphate <=> D-Glucosamine 6-phosphate (R02060, EC 5.4.2.10). Catalysed by phosphoglucosamine mutase: glmM (CPIN18020_1641).
3) alpha-D-Glucosamine 1-phosphate => N-Acetyl-alpha-D-glucosamine 1-phosphate. Acetyl-CoA + alpha-D-Glucosamine 1-phosphate <=> CoA + N-Acetyl-alpha-D-glucosamine 1-phosphate (R05332, EC 2.3.1.157). Catalysed by bifunctional UDP-N-acetylglucosamine pyrophosphorylase / glucosamine-1-phosphate N-acetyltransferase: glmU (CPIN18020_1029).
4) N-Acetyl-alpha-D-glucosamine 1-phosphate => UDP-N-acetyl-alpha-D-glucosamine. UTP + N-Acetyl-alpha-D-glucosamine 1-phosphate <=> Diphosphate + UDP-N-acetyl-alpha-D-glucosamine (R00416, EC 2.7.7.23). Catalysed by bifunctional UDP-N-acetylglucosamine pyrophosphorylase / glucosamine-1-phosphate N-acetyltransferase: glmU.
5) UDP-N-acetyl-alpha-D-glucosamine => UDP-N-acetyl-3-(1-carboxyvinyl)-D-glucosamine. Phosphoenolpyruvate + UDP-N-acetyl-alpha-D-glucosamine <=> UDP-N-acetyl-3-(1-carboxyvinyl)-D-glucosamine + Orthophosphate (R00660, EC 2.5.1.7). Catalysed by UDP-N-acetylglucosamine 1-carboxyvinyltransferase: murA (CPIN18020_0746).
6) UDP-N-acetyl-3-(1-carboxyvinyl)-D-glucosamine => UDP-N-acetylmuramate. UDP-N-acetylmuramate + NAD+ <=> UDP-N-acetyl-3-(1-carboxyvinyl)-D-glucosamine + NADH + H+ (R03191, EC 1.3.1.98). Catalysed by UDP-N-acetylmuramate dehydrogenase: murB (CPIN18020_0169). Alternatively: UDP-N-acetylmuramate + NADP+ <=> UDP-N-acetyl-3-(1-carboxyvinyl)-D-glucosamine + NADPH + H+ (R03192, EC 1.3.1.98). Catalysed by UDP-N-acetylmuramate dehydrogenase: murB.

[Reaction sequence 2]
1) Sedoheptulose 7-phosphate <=> D-glycero-beta-D-manno-Heptose 7-phosphate (R05645, EC 5.3.1.28). Catalysed by D-sedoheptulose 7-phosphate isomerase: gmhA (CPIN18020_0874).
2) D-glycero-beta-D-manno-Heptose 7-phosphate => D-glycero-beta-D-manno-Heptose 1,7-bisphosphate. ATP + D-glycero-beta-D-manno-Heptose 7-phosphate <=> ADP + D-glycero-beta-D-manno-Heptose 1,7-bisphosphate (R05646, EC 2.7.1.167). Catalysed by D-beta-D-heptose 7-phosphate kinase / D-beta-D-heptose 1-phosphate adenosyltransferase: waaE (CPIN18020_0875).
3) D-glycero-beta-D-manno-Heptose 1,7-bisphosphate => D-glycero-beta-D-manno-Heptose 1-phosphate. D-glycero-beta-D-manno-Heptose 1,7-bisphosphate + H2O <=> D-glycero-beta-D-manno-Heptose 1-phosphate + Orthophosphate (R05647, EC 3.1.3.82). Catalysed by D-glycero-D-manno-heptose 1,7-bisphosphate phosphatase: gmhB (CPIN18020_0877).
4) D-glycero-beta-D-manno-Heptose 1-phosphate => ADP-D-glycero-beta-D-manno-heptose. ATP + D-glycero-beta-D-manno-Heptose 1-phosphate <=> Diphosphate + ADP-D-glycero-beta-D-manno-heptose (R05644, EC 2.7.7.70). Catalysed by D-beta-D-heptose 7-phosphate kinase / D-beta-D-heptose 1-phosphate adenosyltransferase: waaE.
5) ADP-D-glycero-beta-D-manno-heptose <=> ADP-L-glycero-beta-D-manno-heptose (R05176, EC 5.1.3.20). Catalysed by ADP-L-glycero-D-manno-heptose 6-epimerase: waaD (CPIN18020_0876).

[Reaction sequence 3]
1) D-Ribulose 5-phosphate => D-Arabinose 5-phosphate. D-Arabinose 5-phosphate <=> D-Ribulose 5-phosphate (R01530, EC 5.3.1.13). Catalysed by arabinose-5-phosphate isomerase: kpsF (CPIN18020_0011).
2) D-Arabinose 5-phosphate => 3-Deoxy-D-manno-octulosonate 8-phosphate. 3-Deoxy-D-manno-octulosonate 8-phosphate + Orthophosphate <=> Phosphoenolpyruvate + D-Arabinose 5-phosphate + H2O (R03254, EC 2.5.1.55). Catalysed by 2-dehydro-3-deoxyphosphooctonate aldolase (KDO 8-P synthase): kdsA (CPIN18020_0073).
3) 3-Deoxy-D-manno-octulosonate 8-phosphate => 3-Deoxy-D-manno-octulosonate. 3-Deoxy-D-manno-octulosonate 8-phosphate + H2O <=> 3-Deoxy-D-manno-octulosonate + Orthophosphate (R03350, EC 3.1.3.45). Catalysed by 3-deoxy-D-manno-octulosonate 8-phosphate phosphatase (KDO 8-P phosphatase): kdsC (CPIN18020_1265).
4) 3-Deoxy-D-manno-octulosonate => CMP-3-deoxy-D-manno-octulosonate. CTP + 3-Deoxy-D-manno-octulosonate <=> Diphosphate + CMP-3-deoxy-D-manno-octulosonate (R03351, EC 2.7.7.38). Catalysed by 3-deoxy-manno-octulosonate cytidylyltransferase (CMP-KDO synthetase): kdsB (CPIN18020_0646).

[Reaction sequence 4]
1) UDP-N-acetyl-alpha-D-glucosamine => UDP-2-acetamido-4-dehydro-2,6-dideoxyglucose. UDP-N-acetyl-alpha-D-glucosamine <=> UDP-2-acetamido-4-dehydro-2,6-dideoxyglucose + H2O (R10266, EC 4.2.1.135). Catalysed by UDP-N-acetylglucosamine 4,6-dehydratase: pglF (CPIN18020_1228).
2) UDP-2-acetamido-4-dehydro-2,6-dideoxyglucose => UDP-2-acetamido-4-amino-2,4,6-trideoxy-alpha-D-glucose. UDP-2-acetamido-4-amino-2,4,6-trideoxy-alpha-D-glucose + 2-Oxoglutarate <=> UDP-2-acetamido-4-dehydro-2,6-dideoxyglucose + L-Glutamate (R04529, EC 2.6.1.34). Catalysed by UDP-N-acetylbacillosamine transaminase: pglE (CPIN18020_1229).
3) UDP-2-acetamido-4-amino-2,4,6-trideoxy-alpha-D-glucose => UDP-N,N'-diacetylbacillosamine. UDP-2-acetamido-4-amino-2,4,6-trideoxy-alpha-D-glucose + Acetyl-CoA <=> UDP-N,N'-diacetylbacillosamine + CoA (R10099, EC 2.3.1.203). Catalysed by UDP-N-acetylbacillosamine N-acetyltransferase: pglD (CPIN18020_0865).

[Reaction sequence 5]
1) UDP-glucose => UDP-glucuronate. UDP-glucose + H2O + 2 NAD+ <=> UDP-glucuronate + 2 NADH + 2 H+ (R00286, EC 1.1.1.22). Catalysed by UDPglucose 6-dehydrogenase: ugd (CPIN18020_0854).
2) UDP-glucuronate <=> UDP-D-galacturonate (R01385, EC 5.1.3.6). Catalysed by UDP-glucuronate 4-epimerase: CPIN18020_0446.

[Reaction sequence 6 (genes listed for only part of it)]
1) UDP-N-acetyl-alpha-D-glucosamine => UDP-2-acetamido-2,6-dideoxy-beta-L-arabino-hexos-4-ulose. UDP-N-acetyl-alpha-D-glucosamine <=> UDP-2-acetamido-2,6-dideoxy-beta-L-arabino-hexos-4-ulose + H2O (R09697, EC 4.2.1.115). Catalysed by UDP-N-acetylglucosamine 4,6-dehydratase: pseB (CPIN18020_0090).
2) UDP-2-acetamido-2,6-dideoxy-beta-L-arabino-hexos-4-ulose => UDP-4-amino-4,6-dideoxy-N-acetyl-beta-L-altrosamine. UDP-4-amino-4,6-dideoxy-N-acetyl-beta-L-altrosamine + 2-Oxoglutarate <=> UDP-2-acetamido-2,6-dideoxy-beta-L-arabino-hexos-4-ulose + L-Glutamate (R09825, EC 2.6.1.92). Catalysed by UDP-4-amino-4,6-dideoxy-L-N-acetyl-beta-L-altrosamine transaminase: pseC (CPIN18020_0091).
3) UDP-4-amino-4,6-dideoxy-N-acetyl-beta-L-altrosamine => UDP-2,4-bis(acetamido)-2,4,6-trideoxy-beta-L-altropyranose. Reaction R09842. No gene is listed for this step.
4) UDP-2,4-bis(acetamido)-2,4,6-trideoxy-beta-L-altropyranose => 2,4-Bis(acetamido)-2,4,6-trideoxy-beta-L-altropyranose. UDP-2,4-bis(acetamido)-2,4,6-trideoxy-beta-L-altropyranose + H2O <=> 2,4-Bis(acetamido)-2,4,6-trideoxy-beta-L-altropyranose + UDP (R09834, EC 3.6.1.57). Catalysed by UDP-2,4-diacetamido-2,4,6-trideoxy-beta-L-altropyranose hydrolase: pseG (CPIN18020_0093).
5) 2,4-Bis(acetamido)-2,4,6-trideoxy-beta-L-altropyranose => Pseudaminic acid. 2,4-Bis(acetamido)-2,4,6-trideoxy-beta-L-altropyranose + Phosphoenolpyruvate + H2O <=> Pseudaminic acid + Orthophosphate (R09841, EC 2.5.1.97). Catalysed by pseudaminic acid synthase: pseI (CPIN18020_0127).
6) Pseudaminic acid => CMP-pseudaminic acid. Pseudaminic acid + CTP <=> CMP-pseudaminic acid + Diphosphate (R09843, EC 2.7.7.81). Catalysed by pseudaminic acid cytidylyltransferase: pseF (CPIN18020_0092).

[Reaction sequence 7 (genes listed for only part of it)]
1) alpha-D-Glucose => alpha-D-Glucose 6-phosphate. Reaction R01786 or R02189. No gene is listed for this step.
2) alpha-D-Glucose 6-phosphate => D-Glucose 1-phosphate. D-Glucose 1-phosphate <=> alpha-D-Glucose 6-phosphate (R00959, EC 5.4.2.2). Catalysed by phosphomannomutase / phosphoglucomutase: CPIN18020_0942.
3) D-Glucose 1-phosphate => UDP-glucose. UTP + D-Glucose 1-phosphate <=> Diphosphate + UDP-glucose (R00289, EC 2.7.7.9). Catalysed by UTP--glucose-1-phosphate uridylyltransferase: galU (CPIN18020_1273).

[Reaction sequence 8 (genes listed for only part of it)]
1) Sedoheptulose 7-phosphate <=> D-glycero-alpha-D-manno-Heptose 7-phosphate (R09769, EC 5.3.1.28). Catalysed by D-sedoheptulose 7-phosphate isomerase: gmhA.
2) D-glycero-alpha-D-manno-Heptose 7-phosphate => D-glycero-alpha-D-manno-Heptose 1,7-bisphosphate. Reaction R09770. No gene is listed for this step.
3) D-glycero-alpha-D-manno-Heptose 1,7-bisphosphate => D-glycero-alpha-D-manno-Heptose 1-phosphate. D-glycero-alpha-D-manno-Heptose 1,7-bisphosphate + H2O <=> D-glycero-alpha-D-manno-Heptose 1-phosphate + Orthophosphate (R09771, EC 3.1.3.83). Catalysed by D-glycero-D-manno-heptose 1,7-bisphosphate phosphatase: gmhB.
4) D-glycero-alpha-D-manno-Heptose 1-phosphate => GDP-D-glycero-alpha-D-manno-heptose. Reaction R09772. No gene is listed for this step.

[Reaction sequence 9 (genes listed for only part of it)]
1) UDP-N-acetyl-alpha-D-glucosamine => UDP-N-acetyl-2-amino-2-deoxy-D-glucuronate. UDP-N-acetyl-alpha-D-glucosamine + 2 NAD+ + H2O <=> UDP-N-acetyl-2-amino-2-deoxy-D-glucuronate + 2 NADH + 2 H+ (R00421, EC 1.1.1.136). Catalysed by UDP-N-acetyl-D-glucosamine/UDP-N-acetyl-D-galactosamine dehydrogenase: CPIN18020_0856.
2) UDP-N-acetyl-2-amino-2-deoxy-D-glucuronate <=> UDP-N-acetyl-D-galactosaminuronic acid. Reaction R08706. No gene is listed for this step.
3) From the substrate of step 1: UDP-N-acetyl-alpha-D-glucosamine <=> UDP-N-acetyl-D-galactosamine. Reaction R00418. No gene is listed for this step.
4) UDP-N-acetyl-D-galactosamine => UDP-N-acetyl-D-galactosaminuronic acid. UDP-N-acetyl-D-galactosamine + 2 NAD+ + H2O <=> UDP-N-acetyl-D-galactosaminuronic acid + 2 NADH + 2 H+ (R06894, EC 1.1.1.-). Catalysed by UDP-N-acetyl-D-glucosamine/UDP-N-acetyl-D-galactosamine dehydrogenase: CPIN18020_0856.

[Further reactions]
D-Mannose 6-phosphate <=> D-Mannose 1-phosphate (R01818, EC 5.4.2.8). Catalysed by phosphomannomutase / phosphoglucomutase: CPIN18020_0942.
UDP-glucose <=> UDP-alpha-D-galactose (R00291, EC 5.1.3.2). Catalysed by UDP-glucose 4-epimerase: gne (CPIN18020_1054).
alpha-D-Glucose 6-phosphate <=> D-Fructose 6-phosphate (R13199, EC 5.3.1.9). Catalysed by glucose-6-phosphate isomerase: pgi (CPIN18020_1272).

Name of this pathway: Biosynthesis of nucleotide sugars - Campylobacter pinnipediorum
KEGG pathway cpin01250
Class: Pathway map

[Modules complete in this genome]
CMP-KDO biosynthesis, ribulose-5P => CMP-KDO (M00063)
ADP-LDmanHep biosynthesis, sedoheptulose-7P => ADP-LDmanHep (M00064)
UDP-GlcNAc biosynthesis, prokaryotes, Fru-6P => UDP-GlcNAc (M00909)
UDP-MurNAc biosynthesis, Fru-6P => UDP-MurNAc (M00995)
UDP-GlcA/GalA biosynthesis, UDP-Glc => UDP-GlcA => UDP-GalA (M00999)
UDP-BacNAc4NAc biosynthesis, UDP-GlcNAc => UDP-BacNAc4NAc (M01010)
